AGORA2 Escherichia coli DEC12E: NAD metabolism
Organism: Escherichia coli DEC12E
19 reactions and 26 genes.

- L-aspartate + H2O + O2 => Hydrogen peroxide + Ammonium + Oxaloacetate in the cytosol. L-aspartate oxidase (EC 1.4.3.16), encoded by WP_001094499.1 or BE06_RS15700.
- L-aspartate + Fumarate => H+ + Iminoaspartate + Succinate in the cytosol. L-aspartate oxidase (EC 1.4.3.16), no gene assigned.
- Dihydroxyacetone phosphate + Iminoaspartate => 2 H2O + phosphate + quinolinate(2-) in the cytosol. quinolinate synthase (EC 4.1.99.-), encoded by 868195.3.616.peg.
- 2 H+ + 5-Phospho-alpha-D-ribose 1-diphosphate + quinolinate(2-) => CO2 + Nicotinate D-ribonucleotide + Diphosphate in the cytosol. Nicotinate-Nucleotide Diphosphorylase (Carboxylating) (EC 2.4.2.19), encoded by 868195.3.221.peg.
- ATP + H+ + Nicotinate D-ribonucleotide => Deamino-NAD+ + Diphosphate in the cytosol. Nicotinate-Nucleotide Adenylyltransferase (EC 2.7.7.1, 2.7.7.18), encoded by 868195.3.517.peg.
- ATP + Deamino-NAD+ + Ammonium => AMP + H+ + NAD+ + Diphosphate in the cytosol. NAD synthase (nh3) (EC 6.3.1.5, 6.3.5.1), encoded by 868195.3.2074.peg.
- ATP + Deamino-NAD+ + L-glutamine + H2O => AMP + L-glutamate + H+ + NAD+ + Diphosphate in the cytosol. NAD Synthase (Glutamine-Hydrolysing) (EC 6.3.5.1), encoded by WP_000970122.1.
- 5,6-Dimethylbenzimidazole + Nicotinate D-ribonucleotide => N1-(5-Phospho-alpha-D-ribosyl)-5,6-dimethylbenzimidazole + H+ + Nicotinate in the cytosol. Nicotinate-nucleotide dimethylbenzimidazole phosphoribosyltransferase (EC 2.4.2.21), encoded by WP_001193799.1 or BE06_RS12095.
- H+ + Nicotinate + 5-Phospho-alpha-D-ribose 1-diphosphate => Nicotinate D-ribonucleotide + Diphosphate in the cytosol. NAPRTase (EC 2.4.2.11), encoded by WP_001299049.1 or BE06_RS04460.
- H2O + Nicotinate D-ribonucleotide => Nicotinate D-ribonucleoside + phosphate in the cytosol. Nicotinate D-Ribonucleotide Phosphohydrolase (EC 3.1.3.-, 3.1.3.5), encoded by BE06_RS09260.
- H+ + Nicotinate + alpha-D-Ribose 1-phosphate <=> Nicotinate D-ribonucleoside + phosphate in the cytosol. nucleotide phosphatase (EC 2.4.2.1), encoded by BE06_RS00480 or (WP_000084573.1 or WP_000224877.1).
- L-aspartate + O2 => Hydrogen peroxide + H+ + Iminoaspartate in the cytosol. L-aspartate oxidase (EC 1.4.3.16), encoded by 868195.3.3059.peg.
- ATP + NAD+ => ADP + H+ + NADP+ in the cytosol. NAD Kinase (EC 2.7.1.23), encoded by BE06_RS15940.
- dTTP + NAD+ => dTDP + H+ + NADP+ in the cytosol. NAD kinase (dTTP) (EC 2.7.1.23), encoded by BE06_RS15940.
- ATP + H+ + NMN => NAD+ + Diphosphate in the cytosol. nicotinamide-nucleotide adenylyltransferase (EC 2.7.7.1, 2.7.7.18), encoded by BE06_RS00510 or BE06_RS02605.
- ADP + H+ + NMN => ATP + N-Ribosylnicotinamide in the cytosol. NMN phosphatase (EC 3.1.3.2), encoded by BE06_RS00510 or BE06_RS00715.
- phosphate + N-Ribosylnicotinamide <=> H+ + Nicotinamide + alpha-D-Ribose 1-phosphate in the cytosol. Purine-Nucleoside Phosphorylase (EC 2.4.2.-, 2.4.2.1), encoded by BE06_RS00480 or (WP_000084573.1 or WP_000224877.1).
- H2O + Nicotinamide => Nicotinate + Ammonium in the cytosol. nicotinamidase (EC 3.5.1.19), encoded by BE06_RS10815.
- NAD+ + NADPH <=> NADH + NADP+ in the cytosol. NAD(P) transhydrogenase (B-specific) (EC 1.6.1.1), encoded by (WP_001120810.1 or BE06_RS23535) or BE06_RS09940 or (BE06_RS09935 or WP_000014036.1).